Transport, periplasmatic in Klebsiella pneumoniae DMC0526 (part 3 of 3)
Subsystem of AGORA2 Klebsiella pneumoniae DMC0526, a genome-scale metabolic model of Klebsiella pneumoniae DMC0526, version 2.01. It holds 492 reactions.
Reactions are grouped by the subsystem they have in other AGORA2 strains.

reaction | equation | compartment | EC | gene rule | PMID
methanol diffusion extracellular to periplasm | methanol [extracellular] ⇌ methanol [periplasm] | several | - | - | -
Methanol Diffusion, periplasmatic | methanol [periplasm] ⇌ methanol [cytoplasm] | several | - | - | -
L-methionyl-L-alanine diffusion extracellular to periplasm | L-methionyl-L-alanine [extracellular] ⇌ L-methionyl-L-alanine [periplasm] | several | - | - | -
L-methionyl-L-alanine transport via ABC system, periplasmatic | ATP [cytoplasm] + H2O [cytoplasm] + L-methionyl-L-alanine [periplasm] → ADP [cytoplasm] + H+ [cytoplasm] + L-methionyl-L-alanine [cytoplasm] + phosphate [cytoplasm] | several | - | - | -
L-methionine-R-sulfoxide diffusion extracellular to periplasm | L-methionine-R-sulfoxide [extracellular] ⇌ L-methionine-R-sulfoxide [periplasm] | several | - | - | -
L-methionine R-oxide transport via ABC system, periplasmatic | ATP [cytoplasm] + H2O [cytoplasm] + L-methionine-R-sulfoxide [periplasm] → ADP [cytoplasm] + H+ [cytoplasm] + L-methionine-R-sulfoxide [cytoplasm] + phosphate [cytoplasm] | several | - | - | -
L-Methionine Sulfoxide diffusion extracellular to periplasm | L-Methionine Sulfoxide [extracellular] ⇌ L-Methionine Sulfoxide [periplasm] | several | - | - | -
L-methionine S-oxide transport via ABC system, periplasmatic | ATP [cytoplasm] + H2O [cytoplasm] + L-Methionine Sulfoxide [periplasm] → ADP [cytoplasm] + H+ [cytoplasm] + L-Methionine Sulfoxide [cytoplasm] + phosphate [cytoplasm] | several | - | - | -
D-Methionine diffusion extracellular to periplasm | D-Methionine [extracellular] ⇌ D-Methionine [periplasm] | several | - | - | -
D-methionine transport via ABC system, periplasmatic | ATP [cytoplasm] + H2O [cytoplasm] + D-Methionine [periplasm] → ADP [cytoplasm] + H+ [cytoplasm] + D-Methionine [cytoplasm] + phosphate [cytoplasm] | several | - | - | -
L-methionine diffusion extracellular to periplasm | L-methionine [extracellular] ⇌ L-methionine [periplasm] | several | - | - | -
L-methionine transport via ABC system, periplasmatic | ATP [cytoplasm] + H2O [cytoplasm] + L-methionine [periplasm] → ADP [cytoplasm] + H+ [cytoplasm] + L-methionine [cytoplasm] + phosphate [cytoplasm] | several | - | - | -
magnesium diffusion extracellular to periplasm | magnesium [extracellular] ⇌ magnesium [periplasm] | several | - | - | -
magnesium transport via ABC system, periplasmatic | ATP [cytoplasm] + H2O [cytoplasm] + magnesium [periplasm] → ADP [cytoplasm] + H+ [cytoplasm] + magnesium [cytoplasm] + phosphate [cytoplasm] | several | - | - | -
magnesium transport in/out via permease (no H+), periplasmatic | magnesium [cytoplasm] ⇌ magnesium [periplasm] | several | - | - | -
Menaquinone Secretion/ Uptake (Menaquinone 8), periplasmatic | Menaquinone 8 [cytoplasm] ⇌ Menaquinone 8 [periplasm] | several | - | - | -
Menaquinone 8 diffusion extracellular to periplasm | Menaquinone 8 [extracellular] ⇌ Menaquinone 8 [periplasm] | several | - | - | -
Facilitated Diffusion via Aquaporin into Extracellular Space, periplasmatic | methylammonium [cytoplasm] ⇌ methylammonium [periplasm] | several | - | - | -
methylammonium diffusion extracellular to periplasm | methylammonium [extracellular] ⇌ methylammonium [periplasm] | several | - | - | -
Mn2+ diffusion extracellular to periplasm | Mn2+ [extracellular] ⇌ Mn2+ [periplasm] | several | - | - | -
manganese transport via ABC system, periplasmatic | ATP [cytoplasm] + H2O [cytoplasm] + Mn2+ [periplasm] → ADP [cytoplasm] + H+ [cytoplasm] + Mn2+ [cytoplasm] + phosphate [cytoplasm] | several | - | - | -
manganese transport in via proton symport, periplasmatic | H+ [periplasm] + Mn2+ [periplasm] → H+ [cytoplasm] + Mn2+ [cytoplasm] | several | - | - | -
D-Mannitol diffusion extracellular to periplasm | D-Mannitol [extracellular] ⇌ D-Mannitol [periplasm] | several | - | - | -
mannitol transport via PEP:Pyr PTS, periplasmatic | D-Mannitol [periplasm] + Phosphoenolpyruvate [cytoplasm] → D-Mannitol 1-phosphate [cytoplasm] + Pyruvate [cytoplasm] | several | - | - | -
3-(n-Morpholino)Propanesulfonic Acid diffusion extracellular to periplasm | 3-(n-Morpholino)Propanesulfonic Acid [extracellular] ⇌ 3-(n-Morpholino)Propanesulfonic Acid [periplasm] | several | - | - | -
MOPS transport via ABC system, periplasmatic | ATP [cytoplasm] + H2O [cytoplasm] + 3-(n-Morpholino)Propanesulfonic Acid [periplasm] → ADP [cytoplasm] + H+ [cytoplasm] + 3-(n-Morpholino)Propanesulfonic Acid [cytoplasm] + phosphate [cytoplasm] | several | - | - | -
methanesulfonate diffusion extracellular to periplasm | methanesulfonate [extracellular] ⇌ methanesulfonate [periplasm] | several | - | - | -
methanesulfonate transport via ABC system (periplasm), periplasmatic | ATP [cytoplasm] + H2O [cytoplasm] + methanesulfonate [periplasm] → ADP [cytoplasm] + H+ [cytoplasm] + methanesulfonate [cytoplasm] + phosphate [cytoplasm] | several | - | - | -
Sodium diffusion extracellular to periplasm | Sodium [extracellular] ⇌ Sodium [periplasm] | several | - | - | -
Nicotinic acid transport by proton symport reversible, periplasmatic | H+ [cytoplasm] + Nicotinate [cytoplasm] ⇌ H+ [periplasm] + Nicotinate [periplasm] | several | - | - | -
Nicotinate diffusion extracellular to periplasm | Nicotinate [extracellular] ⇌ Nicotinate [periplasm] | several | - | - | -
sodium transport out via proton antiport, periplasmatic | H+ [periplasm] + Sodium [cytoplasm] → H+ [cytoplasm] + Sodium [periplasm] | several | - | - | -
Nicotinamide transport by proton symport reversible, periplasmatic | H+ [cytoplasm] + Nicotinamide [cytoplasm] ⇌ H+ [periplasm] + Nicotinamide [periplasm] | several | - | - | -
Nicotinamide diffusion extracellular to periplasm | Nicotinamide [extracellular] ⇌ Nicotinamide [periplasm] | several | - | - | -
Nitrosochloramphenicol diffusion extracellular to periplasm | Nitrosochloramphenicol [extracellular] ⇌ Nitrosochloramphenicol [periplasm] | several | - | - | -
Transport of Ammonium ion, periplasmatic | Ammonium [periplasm] ⇌ Ammonium [cytoplasm] | several | - | - | -
Ammonium diffusion extracellular to periplasm | Ammonium [extracellular] ⇌ Ammonium [periplasm] | several | - | - | -
nickel diffusion extracellular to periplasm | nickel [extracellular] ⇌ nickel [periplasm] | several | - | - | -
nickel transport via ABC system, periplasmatic | ATP [cytoplasm] + H2O [cytoplasm] + nickel [periplasm] → ADP [cytoplasm] + H+ [cytoplasm] + nickel [cytoplasm] + phosphate [cytoplasm] | several | - | - | -
NMN diffusion extracellular to periplasm | NMN [extracellular] ⇌ NMN [periplasm] | several | - | - | -
NMN permease, periplasmatic | NMN [periplasm] → NMN [cytoplasm] | several | - | - | -
Nitrite diffusion extracellular to periplasm | Nitrite [extracellular] ⇌ Nitrite [periplasm] | several | - | - | -
nitrite transport in via proton symport, reversible, periplasmatic | H+ [periplasm] + Nitrite [periplasm] ⇌ H+ [cytoplasm] + Nitrite [cytoplasm] | several | - | - | -
nitrate transport in via nitrite antiport, periplasmatic | Nitrite [cytoplasm] + Nitrate [periplasm] → Nitrite [periplasm] + Nitrate [cytoplasm] | several | - | - | -
Nitrate diffusion extracellular to periplasm | Nitrate [extracellular] ⇌ Nitrate [periplasm] | several | - | - | -
nitrate transport via ABC system, periplasmatic | ATP [cytoplasm] + H2O [cytoplasm] + Nitrate [periplasm] → ADP [cytoplasm] + H+ [cytoplasm] + Nitrate [cytoplasm] + phosphate [cytoplasm] | several | 3.6.3.26 | - | -
nitrate transport in via proton symport, periplasmatic | H+ [periplasm] + Nitrate [periplasm] → H+ [cytoplasm] + Nitrate [cytoplasm] | several | - | - | -
Nitrazepam, Benzalin, Neozepam diffusion extracellular to periplasm | Nitrazepam, Benzalin, Neozepam [extracellular] ⇌ Nitrazepam, Benzalin, Neozepam [periplasm] | several | - | - | -
O2 transport in via diffusion, periplasmatic | O2 [periplasm] → O2 [cytoplasm] | several | - | - | -
O2 diffusion extracellular to periplasm | O2 [extracellular] ⇌ O2 [periplasm] | several | - | - | -
octadecanoate (n-C18:0) diffusion extracellular to periplasm | octadecanoate (n-C18:0) [extracellular] ⇌ octadecanoate (n-C18:0) [periplasm] | several | - | - | -
Octadecanoate transport via proton symport, periplasmatic | H+ [periplasm] + octadecanoate (n-C18:0) [periplasm] → H+ [cytoplasm] + octadecanoate (n-C18:0) [cytoplasm] | several | - | - | -
Oxalate secretion by diffusion, periplasmatic | oxalate(2-) [cytoplasm] → oxalate(2-) [periplasm] | several | - | - | -
oxalate(2-) diffusion extracellular to periplasm | oxalate(2-) [extracellular] ⇌ oxalate(2-) [periplasm] | several | - | - | -
Lead diffusion extracellular to periplasm | Lead [extracellular] ⇌ Lead [periplasm] | several | - | - | -
Lead (Pb+2) ABC transporter, periplasmatic | ATP [cytoplasm] + H2O [cytoplasm] + Lead [cytoplasm] → ADP [cytoplasm] + H+ [cytoplasm] + Lead [periplasm] + phosphate [cytoplasm] | several | - | - | -
p-Cresol diffusion extracellular to periplasm | p-Cresol [extracellular] ⇌ p-Cresol [periplasm] | several | - | - | -
p-cresol transport via proton symport, periplasmatic | H+ [periplasm] + p-Cresol [periplasm] ⇌ H+ [cytoplasm] + p-Cresol [cytoplasm] | several | - | - | -
Protoheme diffusion extracellular to periplasm | Protoheme [extracellular] ⇌ Protoheme [periplasm] | several | - | - | -
Heme transport via ABC system, periplasmatic | ATP [cytoplasm] + H2O [cytoplasm] + Protoheme [periplasm] → ADP [cytoplasm] + H+ [cytoplasm] + Protoheme [cytoplasm] + phosphate [cytoplasm] | several | - | - | -
L-phenylalanine diffusion extracellular to periplasm | L-phenylalanine [extracellular] ⇌ L-phenylalanine [periplasm] | several | - | - | -
L-phenylalanine transport via proton symport, periplasmatic | H+ [periplasm] + L-phenylalanine [periplasm] → H+ [cytoplasm] + L-phenylalanine [cytoplasm] | several | - | - | -
Transport of L-Phenylalanine  via Diffusion, periplasmatic | L-phenylalanine [periplasm] ⇌ L-phenylalanine [cytoplasm] | several | - | - | -
Pimelate diffusion extracellular to periplasm | Pimelate [extracellular] ⇌ Pimelate [periplasm] | several | - | - | -
pimelate transport via diffusion, reversible, periplasmatic | Pimelate [periplasm] ⇌ Pimelate [cytoplasm] | several | - | - | -
phosphate transport via ABC system, periplasmatic | ATP [cytoplasm] + H2O [cytoplasm] + phosphate [periplasm] → ADP [cytoplasm] + H+ [cytoplasm] + 2 phosphate [cytoplasm] | several | - | - | -
PIt6b irreversible, periplasmatic | H+ [periplasm] + phosphate [periplasm] → H+ [cytoplasm] + phosphate [cytoplasm] | several | - | - | -
PIt7ir, periplasmatic | 3 Sodium [periplasm] + phosphate [periplasm] → 3 Sodium [cytoplasm] + phosphate [cytoplasm] | several | - | - | -
hydrogenphosphate diffusion extracellular to periplasm | phosphate [extracellular] ⇌ phosphate [periplasm] | several | - | - | -
(R)-Pantothenate diffusion extracellular to periplasm | (R)-Pantothenate [extracellular] ⇌ (R)-Pantothenate [periplasm] | several | - | - | -
Pantothenate sodium symporter, periplasmatic | Sodium [periplasm] + (R)-Pantothenate [periplasm] → Sodium [cytoplasm] + (R)-Pantothenate [cytoplasm] | several | - | - | -
Diphosphate exporter, periplasmatic | Diphosphate [cytoplasm] → Diphosphate [periplasm] | several | - | - | -
Diphosphate diffusion extracellular to periplasm | Diphosphate [extracellular] ⇌ Diphosphate [periplasm] | several | - | - | -
Phenylpropanoate diffusion extracellular to periplasm | Phenylpropanoate [extracellular] ⇌ Phenylpropanoate [periplasm] | several | - | - | -
3-phenylpropionate transport via proton symport, reversible, periplasmatic | H+ [periplasm] + Phenylpropanoate [periplasm] ⇌ H+ [cytoplasm] + Phenylpropanoate [cytoplasm] | several | - | - | -
L-proline diffusion extracellular to periplasm | L-proline [extracellular] ⇌ L-proline [periplasm] | several | - | - | -
Transport of Proline via Pat4, periplasmatic | L-proline [periplasm] ⇌ L-proline [cytoplasm] | several | - | - | -
L-proline transport via ABC system, periplasmatic | ATP [cytoplasm] + H2O [cytoplasm] + L-proline [periplasm] → ADP [cytoplasm] + H+ [cytoplasm] + phosphate [cytoplasm] + L-proline [cytoplasm] | several | - | - | -
L proline transport in via proton symport, periplasmatic | H+ [periplasm] + L-proline [periplasm] → H+ [cytoplasm] + L-proline [cytoplasm] | several | - | - | -
Na+/Proline-L Symporter, periplasmatic | Sodium [periplasm] + L-proline [periplasm] → Sodium [cytoplasm] + L-proline [cytoplasm] | several | - | - | -
Putrescine diffusion extracellular to periplasm | Putrescine [extracellular] ⇌ Putrescine [periplasm] | several | - | - | -
Putrescine-ABC transport, periplasmatic | ATP [cytoplasm] + H2O [cytoplasm] + Putrescine [periplasm] → ADP [cytoplasm] + H+ [cytoplasm] + phosphate [cytoplasm] + Putrescine [cytoplasm] | several | 3.6.3.31 | - | -
R406 diffusion extracellular to periplasm | R406 [extracellular] ⇌ R406 [periplasm] | several | - | - | -
R788 (Fostamatinib) diffusion extracellular to periplasm | R788 (Fostamatinib) [extracellular] ⇌ R788 (Fostamatinib) [periplasm] | several | - | - | -
Raffinose diffusion extracellular to periplasm | Raffinose [extracellular] ⇌ Raffinose [periplasm] | several | - | - | -
raffinose transport via ABC system (import), periplasmatic | ATP [cytoplasm] + H2O [cytoplasm] + Raffinose [periplasm] → ADP [cytoplasm] + H+ [cytoplasm] + phosphate [cytoplasm] + Raffinose [cytoplasm] | several | - | - | -
Riboflavin diffusion extracellular to periplasm | Riboflavin [extracellular] ⇌ Riboflavin [periplasm] | several | - | - | -
riboflavin transport in via proton symport reversible, periplasmatic | H+ [periplasm] + Riboflavin [periplasm] ⇌ H+ [cytoplasm] + Riboflavin [cytoplasm] | several | - | - | -
D-ribose diffusion extracellular to periplasm | D-ribose [extracellular] ⇌ D-ribose [periplasm] | several | - | - | -
D-ribose transport via ABC system, periplasmatic | ATP [cytoplasm] + H2O [cytoplasm] + D-ribose [periplasm] → ADP [cytoplasm] + H+ [cytoplasm] + phosphate [cytoplasm] + D-ribose [cytoplasm] | several | 3.6.3.17 | - | -
D-ribose transport out via ABC system, periplasmatic | ATP [cytoplasm] + H2O [cytoplasm] + D-ribose [cytoplasm] → ADP [cytoplasm] + H+ [cytoplasm] + phosphate [cytoplasm] + D-ribose [periplasm] | several | - | - | -
L-Rhamnose diffusion extracellular to periplasm | L-Rhamnose [extracellular] ⇌ L-Rhamnose [periplasm] | several | - | - | -
L-rhamnose transport via proton symport, periplasmatic | H+ [periplasm] + L-Rhamnose [periplasm] ⇌ H+ [cytoplasm] + L-Rhamnose [cytoplasm] | several | - | - | -
Salicin diffusion extracellular to periplasm | Salicin [extracellular] ⇌ Salicin [periplasm] | several | - | - | -
salicin transport via PEP:Pyr PTS, periplasmatic | Phosphoenolpyruvate [cytoplasm] + Salicin [periplasm] → Pyruvate [cytoplasm] + Salicin 6-phosphate [cytoplasm] | several | - | - | -
D-glucitol diffusion extracellular to periplasm | D-glucitol [extracellular] ⇌ D-glucitol [periplasm] | several | - | - | -
D sorbitol transport via PEPPyr PTS, periplasmatic | Phosphoenolpyruvate [cytoplasm] + D-glucitol [periplasm] → Pyruvate [cytoplasm] + D-Sorbitol 6-phosphate [cytoplasm] | several | - | - | -
D-serine diffusion extracellular to periplasm | D-serine [extracellular] ⇌ D-serine [periplasm] | several | - | - | -
d_Serine transport via proton symport, periplasmatic | H+ [periplasm] + D-serine [periplasm] ⇌ H+ [cytoplasm] + D-serine [cytoplasm] | several | - | - | -
L-serine diffusion extracellular to periplasm | L-serine [extracellular] ⇌ L-serine [periplasm] | several | - | - | -
Major Facilitator (Mfs) Tcdb:2.A.18.8.1, periplasmatic | H+ [periplasm] + L-serine [periplasm] → H+ [cytoplasm] + L-serine [cytoplasm] | several | - | - | -
Major Facilitator (Mfs) Tcdb:2.A.1.44.1, periplasmatic | L-serine [periplasm] ⇌ L-serine [cytoplasm] | several | - | - | -
Siroheme diffusion extracellular to periplasm | Siroheme [extracellular] ⇌ Siroheme [periplasm] | several | - | - | -
Siroheme transport via ABC system, periplasmatic | ATP [cytoplasm] + H2O [cytoplasm] + Siroheme [periplasm] → ADP [cytoplasm] + H+ [cytoplasm] + phosphate [cytoplasm] + Siroheme [cytoplasm] | several | - | - | -
sulfate diffusion extracellular to periplasm | sulfate [extracellular] ⇌ sulfate [periplasm] | several | - | - | -
sulfate transport in via proton symport, periplasmatic | H+ [periplasm] + sulfate [periplasm] ⇌ H+ [cytoplasm] + sulfate [cytoplasm] | several | - | - | -
sulfate transport via ABC system, periplasmatic | ATP [cytoplasm] + H2O [cytoplasm] + sulfate [periplasm] → ADP [cytoplasm] + H+ [cytoplasm] + phosphate [cytoplasm] + sulfate [cytoplasm] | several | 3.6.3.25 | - | -
Spermidine diffusion extracellular to periplasm | Spermidine [extracellular] ⇌ Spermidine [periplasm] | several | - | - | -
spermidine transport via ABC system, periplasmatic | ATP [cytoplasm] + H2O [cytoplasm] + Spermidine [periplasm] → ADP [cytoplasm] + H+ [cytoplasm] + phosphate [cytoplasm] + Spermidine [cytoplasm] | several | 3.6.3.31 | - | -
L-Sorbose diffusion extracellular to periplasm | L-Sorbose [extracellular] ⇌ L-Sorbose [periplasm] | several | - | - | -
L-sorbose transport via ABC system, periplasmatic | ATP [cytoplasm] + H2O [cytoplasm] + L-Sorbose [periplasm] → ADP [cytoplasm] + H+ [cytoplasm] + phosphate [cytoplasm] + L-Sorbose [cytoplasm] | several | - | - | -
Stachyose diffusion extracellular to periplasm | Stachyose [extracellular] ⇌ Stachyose [periplasm] | several | - | - | -
stachyose transport via ABC system (import), periplasmatic | ATP [cytoplasm] + H2O [cytoplasm] + Stachyose [periplasm] → ADP [cytoplasm] + H+ [cytoplasm] + phosphate [cytoplasm] + Stachyose [cytoplasm] | several | - | - | -
Succinate diffusion extracellular to periplasm | Succinate [extracellular] ⇌ Succinate [periplasm] | several | - | - | -
succinate transport via proton symport (2 H), periplasmatic | 2 H+ [periplasm] + Succinate [periplasm] → 2 H+ [cytoplasm] + Succinate [cytoplasm] | several | - | - | -
Succinate transport via diffusion, periplasmatic | Succinate [cytoplasm] ⇌ Succinate [periplasm] | several | - | - | -
Succintate transport via proton symport (3 H), periplasmatic | 3 H+ [periplasm] + Succinate [periplasm] → 3 H+ [cytoplasm] + Succinate [cytoplasm] | several | - | - | -
Sucrose diffusion extracellular to periplasm | Sucrose [extracellular] ⇌ Sucrose [periplasm] | several | - | - | -
sucrose transport via PEP:Pyr PTS, periplasmatic | Phosphoenolpyruvate [cytoplasm] + Sucrose [periplasm] → Pyruvate [cytoplasm] + Sucrose 6-phosphate [cytoplasm] | several | - | - | -
sulfoacetate diffusion extracellular to periplasm | sulfoacetate [extracellular] ⇌ sulfoacetate [periplasm] | several | - | - | -
sulfoacetate transport via ABC system, periplasmatic | ATP [cytoplasm] + H2O [cytoplasm] + sulfoacetate [periplasm] → ADP [cytoplasm] + H+ [cytoplasm] + phosphate [cytoplasm] + sulfoacetate [cytoplasm] | several | - | - | -
Taurine diffusion extracellular to periplasm | Taurine [extracellular] ⇌ Taurine [periplasm] | several | - | - | -
taurine transport via ABC system, periplasmatic | ATP [cytoplasm] + H2O [cytoplasm] + Taurine [periplasm] → ADP [cytoplasm] + H+ [cytoplasm] + phosphate [cytoplasm] + Taurine [cytoplasm] | several | 3.6.3.36 | - | -
Taurocholate diffusion extracellular to periplasm | taurocholate [extracellular] ⇌ taurocholate [periplasm] | several | - | - | -
taurochenodeoxycholate diffusion extracellular to periplasm | taurochenodeoxycholate [extracellular] ⇌ taurochenodeoxycholate [periplasm] | several | - | - | -
Taurodeoxycholic acid diffusion extracellular to periplasm | Taurodeoxycholic acid [extracellular] ⇌ Taurodeoxycholic acid [periplasm] | several | - | - | -
Thiamin diffusion extracellular to periplasm | Thiamin [extracellular] ⇌ Thiamin [periplasm] | several | - | - | -
thiamine transport via ABC system, periplasmatic | ATP [cytoplasm] + H2O [cytoplasm] + Thiamin [periplasm] → ADP [cytoplasm] + H+ [cytoplasm] + phosphate [cytoplasm] + Thiamin [cytoplasm] | several | - | - | -
Thiamine Transport in via Proton Antiport, periplasmatic | H+ [cytoplasm] + Thiamin [periplasm] ⇌ H+ [periplasm] + Thiamin [cytoplasm] | several | - | - | -
L-threonine diffusion extracellular to periplasm | L-threonine [extracellular] ⇌ L-threonine [periplasm] | several | - | - | -
L-threonine reversible transport via proton symport, periplasmatic | H+ [periplasm] + L-threonine [periplasm] ⇌ H+ [cytoplasm] + L-threonine [cytoplasm] | several | - | - | -
Thymidine diffusion extracellular to periplasm | Thymidine [extracellular] ⇌ Thymidine [periplasm] | several | - | - | -
Thymidine Transport in via Proton Symport Reversible, periplasmatic | H+ [periplasm] + Thymidine [periplasm] ⇌ H+ [cytoplasm] + Thymidine [cytoplasm] | several | - | - | -
Trimethylamine N-oxide diffusion extracellular to periplasm | Trimethylamine N-oxide [extracellular] ⇌ Trimethylamine N-oxide [periplasm] | several | - | - | -
trimethylamine diffusion extracellular to periplasm | trimethylamine [extracellular] ⇌ trimethylamine [periplasm] | several | - | - | -
Trimethylamine transport via proton symport, reversible, periplasmatic | H+ [periplasm] + trimethylamine [periplasm] ⇌ H+ [cytoplasm] + trimethylamine [cytoplasm] | several | - | - | -
Trehalose diffusion extracellular to periplasm | Trehalose [extracellular] ⇌ Trehalose [periplasm] | several | - | - | -
trehalose transport via PEP:Pyr PTS, periplasmatic | Phosphoenolpyruvate [cytoplasm] + Trehalose [periplasm] → Pyruvate [cytoplasm] + alpha,alpha-Trehalose 6-phosphate [cytoplasm] | several | 2.7.1.69 | - | -
L-tryptophan diffusion extracellular to periplasm | L-tryptophan [extracellular] ⇌ L-tryptophan [periplasm] | several | - | - | -
L-tryptophan reversible transport via proton symport, periplasmatic | H+ [periplasm] + L-tryptophan [periplasm] ⇌ H+ [cytoplasm] + L-tryptophan [cytoplasm] | several | - | - | -
thiosulfate(2-) diffusion extracellular to periplasm | thiosulfate(2-) [extracellular] ⇌ thiosulfate(2-) [periplasm] | several | - | - | -
thiosulfate transport via ABC system, periplasmatic | ATP [cytoplasm] + H2O [cytoplasm] + thiosulfate(2-) [periplasm] → ADP [cytoplasm] + H+ [cytoplasm] + phosphate [cytoplasm] + thiosulfate(2-) [cytoplasm] | several | 3.6.3.25 | - | -
tetradecanoate (n-C14:0) diffusion extracellular to periplasm | tetradecanoate (n-C14:0) [extracellular] ⇌ tetradecanoate (n-C14:0) [periplasm] | several | - | - | -
Tetradecanoate transport via proton symport, periplasmatic | H+ [periplasm] + tetradecanoate (n-C14:0) [periplasm] → H+ [cytoplasm] + tetradecanoate (n-C14:0) [cytoplasm] | several | - | - | -
tyraminium diffusion extracellular to periplasm | Tyramine [extracellular] ⇌ Tyramine [periplasm] | several | - | - | -
Tyramine transport in via proton symport reversible, periplasmatic | H+ [periplasm] + Tyramine [periplasm] ⇌ H+ [cytoplasm] + Tyramine [cytoplasm] | several | - | - | -
L-tyrosine diffusion extracellular to periplasm | L-tyrosine [extracellular] ⇌ L-tyrosine [periplasm] | several | - | - | -
L-tyrosine reversible transport via proton symport, periplasmatic | H+ [periplasm] + L-tyrosine [periplasm] ⇌ H+ [cytoplasm] + L-tyrosine [cytoplasm] | several | - | - | -
uracil diffusion extracellular to periplasm | uracil [extracellular] ⇌ uracil [periplasm] | several | - | - | -
uracil transport in via proton symport, periplasmatic | H+ [periplasm] + uracil [periplasm] → H+ [cytoplasm] + uracil [cytoplasm] | several | - | - | -
Urea diffusion extracellular to periplasm | Urea [extracellular] ⇌ Urea [periplasm] | several | - | - | -
Urea Transport via Facilitate Diffusion, periplasmatic | Urea [periplasm] ⇌ Urea [cytoplasm] | several | - | - | -
Uridine diffusion extracellular to periplasm | Uridine [extracellular] ⇌ Uridine [periplasm] | several | - | - | -
Uridine Transport in via Proton Symport Reversible, periplasmatic | H+ [periplasm] + Uridine [periplasm] ⇌ H+ [cytoplasm] + Uridine [cytoplasm] | several | - | - | -
L-valine diffusion extracellular to periplasm | L-valine [extracellular] ⇌ L-valine [periplasm] | several | - | - | -
L-valine transport via ABC system, periplasmatic | ATP [cytoplasm] + H2O [cytoplasm] + L-valine [periplasm] → ADP [cytoplasm] + H+ [cytoplasm] + phosphate [cytoplasm] + L-valine [cytoplasm] | several | - | - | -
L-valine reversible transport via proton symport, periplasmatic | H+ [periplasm] + L-valine [periplasm] ⇌ H+ [cytoplasm] + L-valine [cytoplasm] | several | - | - | -
L-Valine Transport in via Sodium Symport, periplasmatic | Sodium [periplasm] + L-valine [periplasm] → Sodium [cytoplasm] + L-valine [cytoplasm] | several | - | - | -
Xanthine diffusion extracellular to periplasm | Xanthine [extracellular] ⇌ Xanthine [periplasm] | several | - | - | -
xanthine transport in via proton symport, periplasmatic | H+ [periplasm] + Xanthine [periplasm] → H+ [cytoplasm] + Xanthine [cytoplasm] | several | - | - | -
Xylooligosaccharide, xylotetraose diffusion extracellular to periplasm | Xylooligosaccharide, xylotetraose [extracellular] ⇌ Xylooligosaccharide, xylotetraose [periplasm] | several | - | - | -
Xylotetraose transport via ABC system, periplasmatic | ATP [cytoplasm] + H2O [cytoplasm] + Xylooligosaccharide, xylotetraose [periplasm] → ADP [cytoplasm] + H+ [cytoplasm] + phosphate [cytoplasm] + Xylooligosaccharide, xylotetraose [cytoplasm] | several | - | - | -
aldehydo-D-xylose diffusion extracellular to periplasm | aldehydo-D-xylose [extracellular] ⇌ aldehydo-D-xylose [periplasm] | several | - | - | -
D-xylose transport via ABC system, periplasmatic | ATP [cytoplasm] + H2O [cytoplasm] + aldehydo-D-xylose [periplasm] → ADP [cytoplasm] + H+ [cytoplasm] + phosphate [cytoplasm] + aldehydo-D-xylose [cytoplasm] | several | - | - | -
D-Xylose Reversible Transport, periplasmatic | aldehydo-D-xylose [periplasm] ⇌ aldehydo-D-xylose [cytoplasm] | several | - | - | -
Zinc diffusion extracellular to periplasm | Zinc [extracellular] ⇌ Zinc [periplasm] | several | - | - | -
zinc transport via ABC system, periplasmatic | ATP [cytoplasm] + H2O [cytoplasm] + Zinc [periplasm] → ADP [cytoplasm] + H+ [cytoplasm] + phosphate [cytoplasm] + Zinc [cytoplasm] | several | 3.6.3.5 | - | -